CoA synthesis in Intestinibacter nov ERR2221096
Subsystem of AGORA2 Intestinibacter nov ERR2221096, a genome-scale metabolic model of Intestinibacter nov ERR2221096, version 2.01. It holds 8 reactions and 6 genes.
Reactions are grouped by the subsystem they have in other AGORA2 strains.

- apoprotein + CoA -> acyl carrier protein + H+ + adenosine 3,5-bismonophosphate(4-) in the cytoplasm. acyl-carrier protein synthase (EC 2.7.8.7), encoded by ERR2221096.contigs.RAST.CDS.2074.
- 2-Dehydropantoate + H+ + NADPH <-> NADP+ + (R)-Pantoate in the cytoplasm. 2 dehydropantoate 2 reductase (EC 1.1.1.169), encoded by ERR2221096.contigs.RAST.CDS.1842.
- ATP + (R)-Pantothenate -> D-4-Phosphopantothenate + ADP + H+ in the cytoplasm. Pantothenate Kinase (EC 2.7.1.33), encoded by ERR2221096.contigs.RAST.CDS.948.
- D-4-Phosphopantothenate + ATP + L-cysteine -> N-((R)-4-Phosphopantothenoyl)-L-cysteine + AMP + H+ + Diphosphate in the cytoplasm. Phosphopantothenate-Cysteine Ligase (EC 6.3.2.-, 6.3.2.5), encoded by ERR2221096.contigs.RAST.CDS.1723.
- N-((R)-4-Phosphopantothenoyl)-L-cysteine + H+ -> CO2 + Pantetheine 4-phosphate in the cytoplasm. Phosphopantothenoylcysteine Decarboxylase (EC 4.1.1.36), encoded by ERR2221096.contigs.RAST.CDS.1723 and ERR2221096.contigs.RAST.CDS.1723.
- ATP + H+ + Pantetheine 4-phosphate -> Dephospho-CoA + Diphosphate in the cytoplasm. Phosphopantetheine Adenylyltransferase (Ec 2.7.7.3), encoded by ERR2221096.contigs.RAST.CDS.1704.
- ATP + Dephospho-CoA -> ADP + CoA + H+ in the cytoplasm. Dephospho Coenzyme A Kinase (EC 2.7.1.24), encoded by ERR2221096.contigs.RAST.CDS.3017.
- D-4-Phosphopantothenate + CTP + L-cysteine -> N-((R)-4-Phosphopantothenoyl)-L-cysteine + CMP + H+ + Diphosphate in the cytoplasm. (R)-4-Phosphopantothenate:L-Cysteine Ligase Ec:6.3.2.5, encoded by ERR2221096.contigs.RAST.CDS.1723.